Cardiolipin Biosynthesis CL(22:6(4Z,7Z,10Z,13Z,16Z,19Z)/20:5(5Z,8Z,11Z,14Z,17Z)/20:5(5Z,8Z,11Z,14Z,17Z)/20:3(11Z,14Z,17Z)) (SMP0252795)

Organism: Homo sapiens
Category: Metabolite Pathway / Metabolic

Description:
Cardiolipin (CL) is an important component of the inner mitochondrial membrane where it constitutes about 20% of the total lipid composition. It is essential for the optimal function of numerous enzymes that are involved in mitochondrial energy metabolism (Wikipedia). Cardiolipin biosynthesis occurs mainly in the mitochondria, but there also exists an alternative synthesis route for CDP-diacylglycerol that takes place in the endoplasmic reticulum. This second route may supplement this pathway. All membrane-localized enzymes are coloured dark green in the image. First, dihydroxyacetone phosphate (or glycerone phosphate) from glycolysis is used by the cytosolic enzyme glycerol-3-phosphate dehydrogenase [NAD(+)] to synthesize sn-glycerol 3-phosphate. Second, the mitochondrial outer membrane enzyme glycerol-3-phosphate acyltransferase esterifies an acyl-group to the sn-1 position of sn-glycerol 3-phosphate to form 1-acyl-sn-glycerol 3-phosphate (lysophosphatidic acid or LPA). Third, the enzyme 1-acyl-sn-glycerol-3-phosphate acyltransferase converts LPA into phosphatidic acid (PA or 1,2-diacyl-sn-glycerol 3-phosphate) by esterifying an acyl-group to the sn-2 position of the glycerol backbone. PA is then transferred to the inner mitochondrial membrane to continue cardiolipin synthesis. Fourth, magnesium-dependent phosphatidate cytidylyltransferase catalyzes the conversion of PA into CDP-diacylglycerol. Fifth, CDP-diacylglycerol--glycerol-3-phosphate 3-phosphatidyltransferase synthesizes phosphatidylglycerophosphate (PGP). Sixth, phosphatidylglycerophosphatase and protein-tyrosine phosphatase dephosphorylates PGP to form phosphatidylglycerol (PG). Last, cardiolipin synthase catalyzes the synthesis of cardiolipin by transferring a phosphatidyl group from a second CDP-diacylglycerol to PG. It requires a divalent metal cation cofactor.

Reactions among these elements:
1. Dihydroxyacetone phosphate + NADH => Glycerol 3-phosphate + NAD; enzyme: Glycerol-3-phosphate dehydrogenase [NAD(+)], cytoplasmic (GPD1)
2. Docosahexaenoyl-CoA + Glycerol 3-phosphate => Coenzyme A + LysoPA(22:6(4Z,7Z,10Z,13Z,16Z,19Z)/0:0); enzyme: Glycerol-3-phosphate acyltransferase (GPAM)

Proteins:
Glycerol-3-phosphate dehydrogenase [NAD(+)], cytoplasmic (GPD1, P21695); 1-Acyl-sn-glycerol-3-phosphate acyltransferase epsilon (AGPAT5, Q9NUQ2); Phosphatidate cytidylyltransferase 2 (CDS2, O95674); CDP-diacylglycerol--glycerol-3-phosphate 3-phosphatidyltransferase, mitochondrial (PGS1, Q32NB8); Phosphatidylglycerophosphatase and protein-tyrosine phosphatase 1 (PTPMT1, Q8WUK0); Cardiolipin synthase (CRLS1, Q9UJA2); Glycerol-3-phosphate acyltransferase

Genes in the diagram:
GPAM

Metabolites:
Coenzyme A; Cytidine monophosphate; Cytidine triphosphate; Dihydroxyacetone phosphate; Docosahexaenoyl-CoA; Eicosapentaenoyl-CoA; Glycerol 3-phosphate; Hydrogen Ion; LysoPA(22:6(4Z,7Z,10Z,13Z,16Z,19Z)/0:0); NAD; NADH; PA(22:6(4Z,7Z,10Z,13Z,16Z,19Z)/20:5(5Z,8Z,11Z,14Z,17Z)); PG(16:0/16:0); Phosphate; Pyrophosphate; Water

References:
PMID 16678169, PMID 21173190, PMID 22409430, PMID 16460752, PMID 24549054, PMID 7772607, PMID 14702039, PMID 17974005